glycolysis III (from glucose) in an organism or community that the file does not name
Subsystem of Faecimonas_gallistercoris_corn_gapFilled_adapted (ParkinsonLab/Chicken_microbiome), a genome-scale metabolic model of an organism or community that the file does not name. It holds 17 reactions and 6 genes.

reaction | equation | compartment | EC | gene rule | PMID
2-phospho-D-glycerate hydro-lyase (phosphoenolpyruvate-forming) | 2-Phospho-D-glycerate <-> H2O + Phosphoenolpyruvate | cytosol | 4.2.1.11 | k141_346_21141_22346 | -
ATP:pyruvate 2-O-phosphotransferase | H+ + ADP + Phosphoenolpyruvate -> ATP + Pyruvate | cytosol | 2.7.1.40 | k141_396_14460_13048 | -
GTP:pyruvate 2-O-phosphotransferase | H+ + Phosphoenolpyruvate + GDP -> Pyruvate + GTP | cytosol | 2.7.1.40 | k141_396_14460_13048 | -
CTP:pyruvate 2-O-phosphotransferase | H+ + Phosphoenolpyruvate + CDP -> Pyruvate + CTP | cytosol | 2.7.1.40 | k141_396_14460_13048 | -
UTP:pyruvate 2-O-phosphotransferase | H+ + UDP + Phosphoenolpyruvate -> Pyruvate + UTP | cytosol | 2.7.1.40 | k141_396_14460_13048 | -
ITP:pyruvate 2-O-phosphotransferase | H+ + Phosphoenolpyruvate + IDP -> Pyruvate + ITP | cytosol | 2.7.1.40 | k141_396_14460_13048 | -
dATP:pyruvate 2-O-phosphotransferase | H+ + Phosphoenolpyruvate + dADP -> Pyruvate + dATP | cytosol | 2.7.1.40 | k141_396_14460_13048 | -
dGTP:pyruvate 2-O-phosphotransferase | H+ + Phosphoenolpyruvate + dGDP -> Pyruvate + dGTP | cytosol | 2.7.1.40 | k141_396_14460_13048 | -
NTP:pyruvate O2-phosphotransferase | H+ + Phosphoenolpyruvate + NDP -> Pyruvate + NTP | cytosol | 2.7.1.40 | k141_396_14460_13048 | -
D-glucose-6-phosphate aldose-ketose-isomerase | D-glucose-6-phosphate <-> D-fructose-6-phosphate | cytosol | 5.3.1.9 | k141_371_43984_45051 | -
beta-D-Glucose 6-phosphate ketol-isomerase | beta-D-Glucose 6-phosphate <-> D-fructose-6-phosphate | cytosol | 5.3.1.9 | k141_371_43984_45051 | -
D-Glyceraldehyde-3-phosphate:NAD+ oxidoreductase(phosphorylating) | Phosphate + NAD + Glyceraldehyde3-phosphate <-> H+ + NADH + 1,3-Bisphospho-D-glycerate | cytosol | 1.2.1.12 | k141_401_24429_25421 | -
ATP:3-phospho-D-glycerate 1-phosphotransferase | ATP + 3-Phosphoglycerate <-> ADP + 1,3-Bisphospho-D-glycerate | cytosol | 2.7.2.3 | k141_401_25512_26678 | -
2-Phospho-D-glycerate 2,3-phosphomutase | 2-Phospho-D-glycerate <-> 3-Phosphoglycerate | cytosol | 5.4.2.12 | k141_401_31743_33230 | -
alpha-D-Glucose 6-phosphate ketol-isomerase | D-glucose-6-phosphate <-> beta-D-Glucose 6-phosphate | cytosol | 5.3.1.9 | k141_371_43984_45051 | -
3-Phospho-D-erythronate hydro-lyase | 3-Phospho-D-erythronate <-> H2O + Phosphoenol-4-deoxy-3-tetrulosonate | cytosol | 4.2.1.11 | k141_346_21141_22346 | -
alpha-D-Glucose 6-phosphate ketol-isomerase | 6-O-phosphonato-alpha-D-glucopyranose <-> 6-O-phosphonato-beta-D-fructofuranose | cytosol | 5.3.1.9 | k141_371_43984_45051 | -